AGORA2 Bacillus subtilis subsp subtilis 6051 HGW: Cell wall biosynthesis
Organism: Bacillus subtilis subsp subtilis 6051 HGW
79 reactions and 37 genes.

1. CDP-glycerol polyglycerophosphate glycerophosphotransferase
   N-Acetyl-beta-D-mannosaminyl-1,4-N-acetyl-D- glucosaminyldiphosphoundecaprenol + 45 CDPglycerol ⇌ 45 CMP + 45 H+ + Prenol-45n teichoic acid  (cytosol)
   Genes: (BSU6051_RS18480 or BSU6051_RS22175) and BSU6051_RS18500
   MetaNetX MNXR28650

2. D-alanine-polyphosphoribitol ligase
   45 D-alanine + 45 ATP + Prenol-45n teichoic acid → 45 AMP + 45 H2O + 45 Diphosphate + Prenol-45n teichoic acid-alanine substituted  (cytosol)
   Genes: BSU6051_RS19895 and BSU6051_RS19885 and BSU6051_RS19890 and BSU6051_RS19880
   MetaNetX MNXR28649

3. Teichoic acid D-alanine substituted export
   Peptidoglycan polymer (n-1 subunits) + Prenol-45n teichoic acid-alanine substituted ⇌ glycerol teichoic acid (n=45), linked, D-ala substituted + Undecaprenyl phosphate  (cytosol)
   Genes: BSU6051_RS18475 and BSU6051_RS18470
   MetaNetX MNXR28654

4. UDP-N-acetylglucosamine:undecaprenylphosphate N-acetylglucosamine -1-phosphate transferase, EC 2.7.8.33
   UDP-N-acetyl-alpha-D-glucosamine(2-) + Undecaprenyl phosphate → UMP + Undecaprenyl diphospho N-acetyl-glucosamine  (cytosol)
   Genes: BSU6051_RS18380
   MetaNetX MNXR81467

5. Minor teichoic acid synthesis (n=30)
   H2O + 30 UDP-N-acetyl-D-galactosamine(2-) + 30 UDPglucose ⇌ minor teichoic acid (acetylgalactosamine glucose phosphate, n=30) + 30 UDP + 30 UMP  (cytosol)
   Genes: BSU6051_RS18455 or BSU6051_RS18460
   MetaNetX MNXR84311

6. teichuronic acid n=45 unlinked GalNAc-GlcA repeated
   45 UDP-N-acetyl-D-galactosamine(2-) + 45 UDP-D-glucuronate ⇌ 45 H+ + teichuronic acid (GlcA + GalNac, 45 repeating unit) + 45 UDP + 45 UMP  (cytosol)
   Genes: BSU6051_RS18415 and BSU6051_RS18390 and BSU6051_RS18385 and BSU6051_RS18400 and BSU6051_RS18395 and unknown gene
   MetaNetX MNXR67395

7. phospho-N-acetylmuramoyl-pentapeptide-transferase (gamma-glutamate), EC 2.7.8.13
   UDP-N-acetylmuramoyl-L-alanyl-gamma-D-glutamyl-L-lysyl-D-alanyl-D-alanine + Undecaprenyl phosphate → Undecaprenyl-diphospho-N-acetylmuramoyl-L-alanyl-gamma-D-glutamyl-L-lysyl-D-alanyl-D-alanine + UMP  (cytosol)
   Genes: BSU6051_RS08070
   MetaNetX MNXR55822

8. UDP-N-acetylglucosamine-N-acetylmuramyl-(pentapeptide)pyrophosphoryl-undecaprenol N-acetylglucosamine transferase, EC 2.4.1.227
   Undecaprenyl-diphospho-N-acetylmuramoyl-L-alanyl-gamma-D-glutamyl-L-lysyl-D-alanyl-D-alanine + UDP-N-acetyl-alpha-D-glucosamine(2-) → H+ + Undecaprenyl-diphospho-N-acetylmuramoyl-(N-acetylglucosamine)-L-alanyl-gamma-D-glutamyl-L-lysyl-D-alanyl-D-alanine + UDP  (cytosol)
   Genes: BSU6051_RS08085
   MetaNetX MNXR55984

9. glutamine synthetase (uaaGgla), EC 6.3.1.2
   ATP + Ammonium + Undecaprenyl-diphospho-N-acetylmuramoyl-(N-acetylglucosamine)-L-alanyl-gamma-D-glutamyl-L-lysyl-D-alanyl-D-alanine → ADP + H+ + phosphate + Undecaprenyl-diphospho-N-acetylmuramoyl-(N-acetylglucosamine)-L-alanyl-D-isoglutaminyl-L-lysyl-D-alanyl-D-alanine  (cytosol)
   Genes: BSU6051_RS09205
   MetaNetX MNXR83020

10. phospho-N-acetylmuramoyl-pentapeptide-transferase (meso-2,6-diaminopimelate), EC 2.7.8.13
   Undecaprenyl phosphate + UDP-N-acetylmuramoyl-L-alanyl-D-glutamyl-meso-2,6-diaminopimeloyl-D-alanyl-D-alanine → Undecaprenyl-diphospho-N-acetylmuramoyl-L-alanyl-D-glutamyl-meso-2,6-diaminopimeloyl-D-alanyl-D-alanine + UMP  (cytosol)
   Genes: BSU6051_RS08070
   MetaNetX MNXR4101

11. UDP-N-acetylglucosamine-N-acetylmuramyl-(pentapeptide)pyrophosphoryl-undecaprenol N-acetylglucosamine transferase, EC 2.4.1.227
   UDP-N-acetyl-alpha-D-glucosamine(2-) + Undecaprenyl-diphospho-N-acetylmuramoyl-L-alanyl-D-glutamyl-meso-2,6-diaminopimeloyl-D-alanyl-D-alanine → H+ + Undecaprenyl-diphospho-N-acetylmuramoyl-(N-acetylglucosamine)-L-ala-D-glu-meso-2,6-diaminopimeloyl-D-ala-D-ala + UDP  (cytosol)
   Genes: BSU6051_RS08085
   MetaNetX MNXR55985

12. glutamine synthetase (uaagmda), EC 6.3.1.2
   ATP + Ammonium + Undecaprenyl-diphospho-N-acetylmuramoyl-(N-acetylglucosamine)-L-ala-D-glu-meso-2,6-diaminopimeloyl-D-ala-D-ala → ADP + H+ + phosphate + Undecaprenyl-diphospho-N-acetylmuramoyl-(N-acetylglucosamine)-L-alanyl-D-glutaminyl-meso-2,6-diaminopimeloyl-D-alanyl-D-alanine  (cytosol)
   Genes: BSU6051_RS09205
   MetaNetX MNXR83021

13. Peptidoglycan subunit synthesis
   Peptidoglycan polymer (n-1 subunits) + H+ + Undecaprenyl-diphospho-N-acetylmuramoyl-(N-acetylglucosamine)-L-ala-D-glu-meso-2,6-diaminopimeloyl-D-ala-D-ala → Peptidoglycan polymer (n subunits) + CO2 + Undecaprenyl diphosphate  (cytosol)
   Genes: BSU6051_RS16335 or BSU6051_RS11650 or BSU6051_RS19370 or BSU6051_RS05475
   MetaNetX MNXR67415

14. undecaprenyl-diphosphatase, EC 3.6.1.27
   H2O + Undecaprenyl diphosphate → H+ + phosphate + Undecaprenyl phosphate  (cytosol)
   Genes: BSU6051_RS16145
   MetaNetX MNXR55989

15. Teichoic acid glucose substituted export
   Peptidoglycan polymer (n-1 subunits) + Prenol-45n teichoic acid-glucose substituted ⇌ glycerol teichoic acid (n=45), linked, glucose substituted + Undecaprenyl phosphate  (cytosol)
   Genes: BSU6051_RS18470 and BSU6051_RS18475
   MetaNetX MNXR28653

16. Teichoic acid unsubstituted export
   Peptidoglycan polymer (n-1 subunits) + Prenol-45n teichoic acid ⇌ glycerol teichoic acid (n=45), linked, unsubstituted + Undecaprenyl phosphate  (cytosol)
   Genes: BSU6051_RS18475 and BSU6051_RS18470
   MetaNetX MNXR28652

17. Polyglycerol-phosphate alpha-glucosyltransferase
   Prenol-45n teichoic acid + 45 UDPglucose ⇌ 45 H+ + Prenol-45n teichoic acid-glucose substituted + 45 UDP  (cytosol)
   Genes: BSU6051_RS18485
   MetaNetX MNXR80491

18. glucosamine-1-phosphate N-acetyltransferase, EC 2.3.1.157
   Acetyl-CoA + D-Glucosamine 1-phosphate → N-Acetyl-D-glucosamine 1-phosphate + CoA + H+  (cytosol)
   Genes: BSU6051_RS00305 and BSU6051_RS00305
   MetaNetX MNXR2417

19. glutamine synthetase (uaaAgld), EC 6.3.1.2
   ATP + Ammonium + Undecaprenyl-diphospho-N-acetylmuramoyl-(N-acetylglucosamine)-L-alanyl-D-glutamyl-L-lysyl-D-alanyl-D-alanine → ADP + H+ + phosphate + Undecaprenyl-diphospho-N-acetylmuramoyl-(N-acetylglucosamine)-L-alanyl-D-glutaminyl-L-lysyl-D-alanyl-D-alanine  (cytosol)
   Genes: BSU6051_RS09205
   MetaNetX MNXR83019

20. Hexadecanoyl(palmitoyl)-glycerol-3-phosphate O-acyltransferase
   Glycerol 3-phosphate + fa6coa,Iso-C16:0 CoA Isohexadecanoyl-CoA ⇌ 1-hexadecanoyl-sn-glycerol 3-phosphate + CoA  (cytosol)
   Genes: BSU6051_RS09525 and BSU6051_RS08420
   MetaNetX MNXR80496

21. isoheptadecanoyl-UDP-glucosyltransferase (monoglucosyl)
   1,2-Diisoheptadecanoyl-sn-glycerol + UDPglucose ⇌ H+ + Monoglucosyl-1,2 diisoheptadecanoylglycerol + UDP  (cytosol)
   Genes: BSU6051_RS11455 or BSU6051_RS07130
   MetaNetX MNXR80528

22. isoheptadecanoyl-UDP-glucosyltransferase (diglucosyl)
   Monoglucosyl-1,2 diisoheptadecanoylglycerol + UDPglucose ⇌ Diglucosyl-1,2 diisoheptadecanoylglycerol + H+ + UDP  (cytosol)
   Genes: BSU6051_RS07130 or BSU6051_RS11455
   MetaNetX MNXR80519

23. isoheptadecanoyl-lipoteichoic acid synthesis (n=24), linked, unsubstituted, EC 2.7.8.12
   24 CDPglycerol + Diglucosyl-1,2 diisoheptadecanoylglycerol ⇌ 24 CMP + 24 H+ + Isoheptadecanoyllipoteichoic acid (n=24), linked, unsubstituted  (cytosol)
   Genes: BSU6051_RS22175 or BSU6051_RS18480
   MetaNetX MNXR28749

24. Isoheptadecanoyl-lipoteichoic acid synthesis n=24 linked glucose substituted
   Isoheptadecanoyllipoteichoic acid (n=24), linked, unsubstituted + 24 UDPglucose ⇌ 24 H+ + Isoheptadecanoyllipoteichoic acid (n=24), linked, glucose substituted + 24 UDP  (cytosol)
   Genes: BSU6051_RS18485
   MetaNetX MNXR80537

25. Isoheptadecanoyl-lipoteichoic acid synthesis n=24 unlinked D-alanine substituted
   24 D-alanine + 24 ATP + Isoheptadecanoyllipoteichoic acid (n=24), linked, unsubstituted → 24 AMP + 24 H2O + Isoheptadecanoyllipoteichoic acid (n=24), linked, D-alanine substituted + 24 Diphosphate  (cytosol)
   Genes: BSU6051_RS19895
   MetaNetX MNXR28776

26. isoheptadecanoyl-lipoteichoic acid synthesis (n=24), linked, N-acetylglucosamine substituted, EC 2.7.8.-
   Isoheptadecanoyllipoteichoic acid (n=24), linked, unsubstituted + 24 UDP-N-acetyl-alpha-D-glucosamine(2-) ⇌ 24 H+ + Isoheptadecanoyllipoteichoic acid (n=24), linked, N-acetyl-D-glucosamine + 24 UDP  (cytosol)
   Genes: BSU6051_RS18380
   MetaNetX MNXR67457

27. isopentadecanoyl-UDP-glucosyltransferase (monoglucosyl)
   1,2-Diisopentadecanoyl-sn-glycerol + UDPglucose ⇌ H+ + Monoglucosyl-1,2 diisopentadecanoylglycerol + UDP  (cytosol)
   Genes: BSU6051_RS07130 or BSU6051_RS11455
   MetaNetX MNXR80531

28. isopentadecanoyl-UDP-glucosyltransferase (diglucosyl)
   Monoglucosyl-1,2 diisopentadecanoylglycerol + UDPglucose ⇌ Diglucosyl-1,2 diisopentadecanoylglycerol + H+ + UDP  (cytosol)
   Genes: BSU6051_RS11455 or BSU6051_RS07130
   MetaNetX MNXR80522

29. isopentadecanoyl-lipoteichoic acid synthesis (n=24), linked, unsubstituted, EC 2.7.8.12
   24 CDPglycerol + Diglucosyl-1,2 diisopentadecanoylglycerol ⇌ 24 CMP + 24 H+ + Isopentadecanoyllipoteichoic acid (n=24), linked, unsubstituted  (cytosol)
   Genes: BSU6051_RS22175 or BSU6051_RS18480
   MetaNetX MNXR28752

30. Isopentadecanoyl-lipoteichoic acid synthesis n=24 linked glucose substituted
   Isopentadecanoyllipoteichoic acid (n=24), linked, unsubstituted + 24 UDPglucose ⇌ 24 H+ + Isopentadecanoyllipoteichoic acid (n=24), linked, glucose substituted + 24 UDP  (cytosol)
   Genes: BSU6051_RS18485
   MetaNetX MNXR80540

31. Isopentadecanoyl-lipoteichoic acid synthesis n=24 unlinked D-alanine substituted
   24 D-alanine + 24 ATP + Isopentadecanoyllipoteichoic acid (n=24), linked, unsubstituted → 24 AMP + 24 H2O + Isopentadecanoyllipoteichoic acid (n=24), linked, D-alanine substituted + 24 Diphosphate  (cytosol)
   Genes: BSU6051_RS19895
   MetaNetX MNXR28779

32. isopentadecanoyl-lipoteichoic acid synthesis (n=24), linked, N-acetylglucosamine substituted, EC 2.7.8.-
   Isopentadecanoyllipoteichoic acid (n=24), linked, unsubstituted + 24 UDP-N-acetyl-alpha-D-glucosamine(2-) ⇌ 24 H+ + Isopentadecanoyllipoteichoic acid (n=24), linked, N-acetyl-D-glucosamine + 24 UDP  (cytosol)
   Genes: BSU6051_RS18380
   MetaNetX MNXR67460

33. isotetradecanoyl-UDP-glucosyltransferase (monoglucosyl)
   1,2-Diisotetradecanoyl-sn-glycerol + UDPglucose ⇌ H+ + Monoglucosyl-1,2 diisotetradecanoylglycerol + UDP  (cytosol)
   Genes: BSU6051_RS07130 or BSU6051_RS11455
   MetaNetX MNXR80530

34. isotetradecanoyl-UDP-glucosyltransferase (diglucosyl)
   Monoglucosyl-1,2 diisotetradecanoylglycerol + UDPglucose ⇌ Diglucosyl-1,2 diisotetradecanoylglycerol + H+ + UDP  (cytosol)
   Genes: BSU6051_RS11455 or BSU6051_RS07130
   MetaNetX MNXR80521

35. isotetradecanoyl-lipoteichoic acid synthesis (n=24), linked, unsubstituted, EC 2.7.8.12
   24 CDPglycerol + Diglucosyl-1,2 diisotetradecanoylglycerol ⇌ 24 CMP + 24 H+ + Isotetradecanoyllipoteichoic acid (n=24), linked, unsubstituted  (cytosol)
   Genes: BSU6051_RS18480 or BSU6051_RS22175
   MetaNetX MNXR28751

36. Isotetradecanoyl-lipoteichoic acid synthesis n=24 linked glucose substituted
   Isotetradecanoyllipoteichoic acid (n=24), linked, unsubstituted + 24 UDPglucose ⇌ 24 H+ + Isotetradecanoyllipoteichoic acid (n=24), linked, glucose substituted + 24 UDP  (cytosol)
   Genes: BSU6051_RS18485
   MetaNetX MNXR80539

37. Isotetradecanoyl-lipoteichoic acid synthesis n=24 unlinked D-alanine substituted
   24 D-alanine + 24 ATP + Isotetradecanoyllipoteichoic acid (n=24), linked, unsubstituted → 24 AMP + 24 H2O + Isotetradecanoyllipoteichoic acid (n=24), linked, D-alanine substituted + 24 Diphosphate  (cytosol)
   Genes: BSU6051_RS19895
   MetaNetX MNXR28778

38. isotetradecanoyl-lipoteichoic acid synthesis (n=24), linked, N-acetylglucosamine substituted, EC 2.7.8.-
   Isotetradecanoyllipoteichoic acid (n=24), linked, unsubstituted + 24 UDP-N-acetyl-alpha-D-glucosamine(2-) ⇌ 24 H+ + Isotetradecanoyllipoteichoic acid (n=24), linked, N-acetyl-D-glucosamine + 24 UDP  (cytosol)
   Genes: BSU6051_RS18380
   MetaNetX MNXR67459

39. isohexadecanoyl-UDP-glucosyltransferase (monoglucosyl)
   1,2-Diisohexadecanoyl-sn-glycerol + UDPglucose ⇌ H+ + Monoglucosyl-1,2 diisohexadecanoylglycerol + UDP  (cytosol)
   Genes: BSU6051_RS07130 or BSU6051_RS11455
   MetaNetX MNXR80533

40. isohexadecanoyl-UDP-glucosyltransferase (diglucosyl)
   Monoglucosyl-1,2 diisohexadecanoylglycerol + UDPglucose ⇌ Diglucosyl-1,2 diisohexadecanoylglycerol + H+ + UDP  (cytosol)
   Genes: BSU6051_RS07130 or BSU6051_RS11455
   MetaNetX MNXR80524

41. isohexadecanoyl-lipoteichoic acid synthesis (n=24), linked, unsubstituted, EC 2.7.8.12
   24 CDPglycerol + Diglucosyl-1,2 diisohexadecanoylglycerol ⇌ 24 CMP + 24 H+ + Isohexadecanoyllipoteichoic acid (n=24), linked, unsubstituted  (cytosol)
   Genes: BSU6051_RS22175 or BSU6051_RS18480
   MetaNetX MNXR28754

42. Isohexadecanoyl-lipoteichoic acid synthesis n=24 linked glucose substituted
   Isohexadecanoyllipoteichoic acid (n=24), linked, unsubstituted + 24 UDPglucose ⇌ 24 H+ + Isohexadecanoyllipoteichoic acid (n=24), linked, glucose substituted + 24 UDP  (cytosol)
   Genes: BSU6051_RS18485
   MetaNetX MNXR80542

43. Isohexadecanoyl-lipoteichoic acid synthesis n=24 unlinked D-alanine substituted
   24 D-alanine + 24 ATP + Isohexadecanoyllipoteichoic acid (n=24), linked, unsubstituted → 24 AMP + 24 H2O + Isohexadecanoyllipoteichoic acid (n=24), linked, D-alanine substituted + 24 Diphosphate  (cytosol)
   Genes: BSU6051_RS19895
   MetaNetX MNXR28781

44. isohexadecanoyl-lipoteichoic acid synthesis (n=24), linked, N-acetylglucosamine substituted, EC 2.7.8.-
   Isohexadecanoyllipoteichoic acid (n=24), linked, unsubstituted + 24 UDP-N-acetyl-alpha-D-glucosamine(2-) ⇌ 24 H+ + Isohexadecanoyllipoteichoic acid (n=24), linked, N-acetyl-D-glucosamine + 24 UDP  (cytosol)
   Genes: BSU6051_RS18380
   MetaNetX MNXR67462

45. Myristoyl-UDP-glucosyltransferase monoglucosyl
   1,2-Diacyl-sn-glycerol (ditetradecanoyl, n-C14:0) + UDPglucose ⇌ H+ + Monoglucosyl-1,2 dimyristoylglycerol + UDP  (cytosol)
   Genes: BSU6051_RS11455 or BSU6051_RS07130
   MetaNetX MNXR80526

46. Myristoyl-UDP-glucosyltransferase diglucosyl
   Monoglucosyl-1,2 dimyristoylglycerol + UDPglucose ⇌ Diglucosyl-1,2 dimyristoylglycerol + H+ + UDP  (cytosol)
   Genes: BSU6051_RS11455 or BSU6051_RS07130
   MetaNetX MNXR80517

47. myristoyl-lipoteichoic acid synthesis (n=24), linked, unsubstituted, EC 2.7.8.12
   24 CDPglycerol + Diglucosyl-1,2 dimyristoylglycerol ⇌ 24 CMP + 24 H+ + Myristoyllipoteichoic acid (n=24), linked, unsubstituted  (cytosol)
   Genes: BSU6051_RS18480 or BSU6051_RS22175
   MetaNetX MNXR28747

48. Myristoyl-lipoteichoic acid synthesis n=24 linked glucose substituted
   Myristoyllipoteichoic acid (n=24), linked, unsubstituted + 24 UDPglucose ⇌ 24 H+ + Myristoyllipoteichoic acid (n=24), linked, glucose substituted + 24 UDP  (cytosol)
   Genes: BSU6051_RS18485
   MetaNetX MNXR80535

49. Myristoyl-lipoteichoic acid synthesis n=24 unlinked D-alanine substituted
   24 D-alanine + 24 ATP + Myristoyllipoteichoic acid (n=24), linked, unsubstituted → 24 AMP + 24 H2O + Myristoyllipoteichoic acid (n=24), linked, D-alanine substituted + 24 Diphosphate  (cytosol)
   Genes: BSU6051_RS19895
   MetaNetX MNXR94336

50. myristoyl-lipoteichoic acid synthesis (n=24), linked, N-acetylglucosamine substituted, EC 2.7.8.-
   Myristoyllipoteichoic acid (n=24), linked, unsubstituted + 24 UDP-N-acetyl-alpha-D-glucosamine(2-) ⇌ 24 H+ + Myristoyllipoteichoic acid (n=24), linked, N-acetyl-D-glucosamine + 24 UDP  (cytosol)
   Genes: BSU6051_RS18380
   MetaNetX MNXR67455

51. phosphoglucosamine mutase, EC 5.4.2.10
   D-Glucosamine 1-phosphate ⇌ D-Glucosamine 6-phosphate  (cytosol)
   Genes: BSU6051_RS01130
   MetaNetX MNXR4183

52. Palmitoyl-UDP-glucosyltransferase monoglucosyl
   1,2-Diacyl-sn-glycerol (dihexadecanoyl, n-C16:0) + UDPglucose ⇌ H+ + Monoglucosyl-1,2 dipalmitoylglycerol + UDP  (cytosol)
   Genes: BSU6051_RS11455 or BSU6051_RS07130
   MetaNetX MNXR80525

53. Palmitoyl-UDP-glucosyltransferase diglucosyl
   Monoglucosyl-1,2 dipalmitoylglycerol + UDPglucose ⇌ Diglucosyl-1,2 dipalmitoylglycerol + H+ + UDP  (cytosol)
   Genes: BSU6051_RS11455 or BSU6051_RS07130
   MetaNetX MNXR80516

54. palmitoyl-lipoteichoic acid synthesis (n=24), linked, unsubstituted, EC 2.7.8.12
   24 CDPglycerol + Diglucosyl-1,2 dipalmitoylglycerol ⇌ 24 CMP + 24 H+ + Palmitoyllipoteichoic acid (n=24), linked, unsubstituted  (cytosol)
   Genes: BSU6051_RS22175 or BSU6051_RS18480
   MetaNetX MNXR28746

55. Palmitoyl-lipoteichoic acid synthesis n=24 linked glucose substituted
   Palmitoyllipoteichoic acid (n=24), linked, unsubstituted + 24 UDPglucose ⇌ 24 H+ + Palmitoyllipoteichoic acid (n=24), linked, glucose substituted + 24 UDP  (cytosol)
   Genes: BSU6051_RS18485
   MetaNetX MNXR80534

56. Palmitoyl-lipoteichoic acid synthesis n=24 unlinked D-alanine substituted
   24 D-alanine + 24 ATP + Palmitoyllipoteichoic acid (n=24), linked, unsubstituted → 24 AMP + 24 H2O + Palmitoyllipoteichoic acid (n=24), linked, D-alanine substituted + 24 Diphosphate  (cytosol)
   Genes: BSU6051_RS19895
   MetaNetX MNXR28773

57. palmitoyl-lipoteichoic acid synthesis (n=24), linked, N-acetylglucosamine substituted, EC 2.7.8.-
   Palmitoyllipoteichoic acid (n=24), linked, unsubstituted + 24 UDP-N-acetyl-alpha-D-glucosamine(2-) ⇌ 24 H+ + Palmitoyllipoteichoic acid (n=24), linked, N-acetyl-D-glucosamine + 24 UDP  (cytosol)
   Genes: BSU6051_RS18380
   MetaNetX MNXR67454

58. Stearoyl-glycerol-3-phosphate O-acyltransferase
   Glycerol 3-phosphate + Stearoyl-CoA (n-C18:0CoA) → 1-octadecanoyl-sn-glycerol 3-phosphate + CoA  (cytosol)
   Genes: BSU6051_RS09525 and BSU6051_RS08420
   MetaNetX MNXR92341

59. Stearoyl-UDP-glucosyltransferase monoglucosyl
   1,2-Diacyl-sn-glycerol (dioctadecanoyl, n-C18:0) + UDPglucose → H+ + Monoglucosyl-1,2 distearoylglycerol + UDP  (cytosol)
   Genes: BSU6051_RS07130 or BSU6051_RS11455
   MetaNetX MNXR94335

60. Stearoyl-UDP-glucosyltransferase diglucosyl
   Monoglucosyl-1,2 distearoylglycerol + UDPglucose → Diglucosyl-1,2 distearoylglycerol + H+ + UDP  (cytosol)
   Genes: BSU6051_RS07130 or BSU6051_RS11455
   MetaNetX MNXR80518

61. stearoyl-lipoteichoic acid synthesis (n=24), linked, unsubstituted, EC 2.7.8.12
   24 CDPglycerol + Diglucosyl-1,2 distearoylglycerol ⇌ 24 CMP + 24 H+ + Stearoyllipoteichoic acid (n=24), linked, unsubstituted  (cytosol)
   Genes: BSU6051_RS18480 or BSU6051_RS22175
   MetaNetX MNXR28748

62. Stearoyl-lipoteichoic acsd synthesis n=24 linked glucose substituted
   Stearoyllipoteichoic acid (n=24), linked, unsubstituted + 24 UDPglucose ⇌ 24 H+ + Stearoyllipoteichoic acid (n=24), linked, glucose substituted + 24 UDP  (cytosol)
   Genes: BSU6051_RS18485
   MetaNetX MNXR80536

63. Stearoyl-lipoteichoic acid synthesis n=24 unlinked D-alanine substituted
   24 D-alanine + 24 ATP + Stearoyllipoteichoic acid (n=24), linked, unsubstituted → 24 AMP + 24 H2O + 24 Diphosphate + Stearoyllipoteichoic acid (n=24), linked, D-alanine substituted  (cytosol)
   Genes: BSU6051_RS19895
   MetaNetX MNXR28775

64. stearoyl-lipoteichoic acid synthesis (n=24), linked, N-acetylglucosamine substituted, EC 2.7.8.-
   Stearoyllipoteichoic acid (n=24), linked, unsubstituted + 24 UDP-N-acetyl-alpha-D-glucosamine(2-) ⇌ 24 H+ + Stearoyllipoteichoic acid (n=24), linked, N-acetyl-D-glucosamine + 24 UDP  (cytosol)
   Genes: BSU6051_RS18380
   MetaNetX MNXR67456

65. Tetradecanoyl-CoA(myristoyl)-glycerol-3-phosphate O-acyltransferase
   Glycerol 3-phosphate + Tetradecanoyl-CoA (n-C14:0CoA) ⇌ 1-tetradecanoyl-sn-glycerol 3-phosphate + CoA  (cytosol)
   Genes: BSU6051_RS08420 and BSU6051_RS09525
   MetaNetX MNXR28660

66. anteisopentadecanoyl-lipoteichoic acid synthesis (n=24), linked, unsubstituted, EC 2.7.8.12
   24 CDPglycerol + Diglucosyl-1,2 dianteisopentadecanoylglycerol ⇌ Anteisopentadecanoyllipoteichoic acid (n=24), linked, unsubstituted + 24 CMP + 24 H+  (cytosol)
   Genes: BSU6051_RS18480 or BSU6051_RS22175
   MetaNetX MNXR28753

67. Anteisopentadecanoyl-lipoteichoic acid synthesis n=24 linked glucose substituted
   Anteisopentadecanoyllipoteichoic acid (n=24), linked, unsubstituted + 24 UDPglucose ⇌ Anteisopentadecanoyllipoteichoic acid (n=24), linked, glucose substituted + 24 H+ + 24 UDP  (cytosol)
   Genes: BSU6051_RS18485
   MetaNetX MNXR80541

68. Anteisopentadecanoyl-lipoteichoic acid synthesis n=24 unlinked D-alanine substituted
   Anteisopentadecanoyllipoteichoic acid (n=24), linked, unsubstituted + 24 D-alanine + 24 ATP → Anteisopentadecanoyllipoteichoic acid (n=24), linked, D-alanine substituted + 24 AMP + 24 H2O + 24 Diphosphate  (cytosol)
   Genes: BSU6051_RS19895
   MetaNetX MNXR80543

69. anteisopentadecanoyl-lipoteichoic acid synthesis (n=24), linked, N-acetylglucosamine substituted, EC 2.7.8.-
   Anteisopentadecanoyllipoteichoic acid (n=24), linked, unsubstituted + 24 UDP-N-acetyl-alpha-D-glucosamine(2-) ⇌ Anteisopentadecanoyllipoteichoic acid (n=24), linked, N-acetyl-D-glucosamine + 24 H+ + 24 UDP  (cytosol)
   Genes: BSU6051_RS18380
   MetaNetX MNXR67461

70. anteisoheptadecanoyl-lipoteichoic acid synthesis (n=24), linked, unsubstituted, EC 2.7.8.12
   24 CDPglycerol + Diglucosyl-1,2 dianteisoheptadecanoylglycerol ⇌ Anteisoheptadecanoyllipoteichoic acid (n=24), linked, unsubstituted + 24 CMP + 24 H+  (cytosol)
   Genes: BSU6051_RS18480 or BSU6051_RS22175
   MetaNetX MNXR28750

71. Anteisoheptadecanoyl-lipoteichoic acid synthesis n=24 linked glucose substituted
   Anteisoheptadecanoyllipoteichoic acid (n=24), linked, unsubstituted + 24 UDPglucose ⇌ Anteisoheptadecanoyllipoteichoic acid (n=24), linked, glucose substituted + 24 H+ + 24 UDP  (cytosol)
   Genes: BSU6051_RS18485
   MetaNetX MNXR80538

72. Anteisoheptadecanoyl-lipoteichoic acid synthesis n=24 unlinked D-alanine substituted
   Anteisoheptadecanoyllipoteichoic acid (n=24), linked, unsubstituted + 24 D-alanine + 24 ATP → Anteisoheptadecanoyllipoteichoic acid (n=24), linked, D-alanine substituted + 24 AMP + 24 H2O + 24 Diphosphate  (cytosol)
   Genes: BSU6051_RS19895
   MetaNetX MNXR28777

73. anteisoheptadecanoyl-lipoteichoic acid synthesis (n=24), linked, N-acetylglucosamine substituted, EC 2.7.8.-
   Anteisoheptadecanoyllipoteichoic acid (n=24), linked, unsubstituted + 24 UDP-N-acetyl-alpha-D-glucosamine(2-) ⇌ Anteisoheptadecanoyllipoteichoic acid (n=24), linked, N-acetyl-D-glucosamine + 24 H+ + 24 UDP  (cytosol)
   Genes: BSU6051_RS18380
   MetaNetX MNXR67458

74. UDP-N-acetylenolpyruvoylglucosamine reductase, EC 1.1.1.158
   H+ + NADPH + UDP-N-acetyl-3-O-(1-carboxyvinyl)-D-glucosamine → NADP+ + UDP-N-acetylmuramate  (cytosol)
   Genes: BSU6051_RS08090
   MetaNetX MNXR55988

75. UDP-N-acetylmuramoyl-L-alanine synthetase, EC 6.3.2.8
   L-alanine + ATP + UDP-N-acetylmuramate → ADP + H+ + phosphate + UDP-N-acetylmuramoyl-L-alanine  (cytosol)
   Genes: BSU6051_RS15360
   MetaNetX MNXR55986

76. UDP-N-acetylmuramoyl-L-alanyl-D-glutamate synthetase, EC 6.3.2.9
   ATP + D-Glutamate + UDP-N-acetylmuramoyl-L-alanine → ADP + H+ + phosphate + UDP-N-acetylmuramoyl-L-alanyl-D-glutamate  (cytosol)
   Genes: BSU6051_RS08075
   MetaNetX MNXR5205

77. UDP-N-acetylmuramoyl-L-alanyl-D-glutamyl-meso-2,6-diaminopimelate synthetase, EC 6.3.2.13
   meso-2,6-Diaminoheptanedioate + ATP + UDP-N-acetylmuramoyl-L-alanyl-D-glutamate → ADP + H+ + phosphate + UDP-N-acetylmuramoyl-L-alanyl-D-gamma-glutamyl-meso-2,6-diaminopimelate  (cytosol)
   Genes: BSU6051_RS08065
   MetaNetX MNXR5186

78. UDP-N-acetylmuramoyl-L-alanyl-D-glutamyl-meso-2,6-diaminopimeloyl-D-alanyl-D-alanine synthetase, EC 6.3.2.15
   D-Alanyl-D-alanine + ATP + UDP-N-acetylmuramoyl-L-alanyl-D-gamma-glutamyl-meso-2,6-diaminopimelate → ADP + H+ + phosphate + UDP-N-acetylmuramoyl-L-alanyl-D-glutamyl-meso-2,6-diaminopimeloyl-D-alanyl-D-alanine  (cytosol)
   MetaNetX MNXR5251

79. Undecaprenyl diphosphate synthase, EC 2.5.1.31
   Farnesyl diphosphate + 8 Isopentenyl diphosphate → 8 Diphosphate + Undecaprenyl diphosphate  (cytosol)
   Genes: BSU6051_RS08745
   MetaNetX MNXR55990